F420-3-BIOSYN-ARCHAEA in an organism or community that the file does not name
Subsystem of Fischerella-sp-NIES-3754 (paromita98/RECONSTRUCTION-OF-GENOME-SCALE-METABOLIC-MODEL), a genome-scale metabolic model of an organism or community that the file does not name. It holds 3 reactions and 2 genes.

reaction | equation | compartment | EC | gene rule | PMID
rxn16233_c0: 4-hydroxyphenylpyruvate:5-amino-6-(D-ribitylamino)uracil 4-hydroxybenzyltransferase | H2O + 4--1-D-Ribitylamino-5-aminouracil + 2 S-Adenosyl-L-methionine + p-hydroxyphenylpyruvate => 2 H+ + NH3 + 2 L-Methionine + Oxalate + 2 5'-Deoxyadenosine + 7,8-didemethyl-8-hydroxy-5-deazariboflavin | cytosol | 2.5.1.147, 2.5.1.77, 4.3.1.32 | NZ_AP017305_1_2460214_2461320 or NZ_AP017305_1_3057409_3058323 | -
rxn42355_c0 | 4--1-D-Ribitylamino-5-aminouracil + S-Adenosyl-L-methionine + L-Tyrosine => 2 H+ + L-Methionine + 5'-Deoxyadenosine + Iminoglycine + 1-({5-amino-5-[(4-hydroxyphenyl)methyl]-2,6-dioxo-1,2,5,6-tetrahydropyrimidin-4-yl}amino)-1-deoxy-D-ribitol | cytosol | 2.5.1.147, 2.5.1.77, 4.3.1.32 | NZ_AP017305_1_2460214_2461320 or NZ_AP017305_1_3057409_3058323 | -
rxn43368_c0 | S-Adenosyl-L-methionine + 1-({5-amino-5-[(4-hydroxyphenyl)methyl]-2,6-dioxo-1,2,5,6-tetrahydropyrimidin-4-yl}amino)-1-deoxy-D-ribitol => NH3 + L-Methionine + 5'-Deoxyadenosine + 7,8-didemethyl-8-hydroxy-5-deazariboflavin | cytosol | 2.5.1.147, 2.5.1.77, 4.3.1.32 | NZ_AP017305_1_2460214_2461320 or NZ_AP017305_1_3057409_3058323 | -

Genes: NZ_AP017305_1_2460214_2461320, NZ_AP017305_1_3057409_3058323